A KEGG organism pathway
Organism: Legionella israelensis (Prokaryotes > Bacteria > other Gammaproteobacteria > Legionella)
The steps and any description are KEGG's general ones. This genome's genes are matched to them by orthology.

## Reaction sequence 1
Step 1: Oxaloacetate + Acetyl-CoA => Citrate. Citrate + CoA <=> Acetyl-CoA + H2O + Oxaloacetate (R00351, EC 2.3.3.1, 2.3.3.5). Catalysed by citrate synthase: gltA (E4T55_00715); 2-methylcitrate synthase: prpC (E4T55_01420).
Step 2: Citrate => Isocitrate. Citrate <=> cis-Aconitate + H2O (R01325, EC 4.2.1.3). Catalysed by aconitate hydratase: acnA (E4T55_11900), E4T55_12730, acnA (E4T55_14680). Then: Isocitrate <=> cis-Aconitate + H2O (R01900, EC 4.2.1.3). Catalysed by aconitate hydratase: acnA, E4T55_12730. Alternatively: Citrate <=> Isocitrate (R01324, EC 4.2.1.3). Catalysed by aconitate hydratase: acnA, E4T55_12730.
Step 3: Isocitrate => 2-Oxoglutarate. Isocitrate + NADP+ <=> Oxalosuccinate + NADPH + H+ (R01899, EC 1.1.1.42). Catalysed by isocitrate dehydrogenase: E4T55_01865. Then: Oxalosuccinate <=> 2-Oxoglutarate + CO2 (R00268, EC 1.1.1.42). Catalysed by isocitrate dehydrogenase: E4T55_01865. Alternatively: Isocitrate + NADP+ <=> 2-Oxoglutarate + CO2 + NADPH + H+ (R00267, EC 1.1.1.42). Catalysed by isocitrate dehydrogenase: E4T55_01865.

## Reaction sequence 2
Step 1: L-Glutamate => N-Acetyl-L-glutamate. Acetyl-CoA + L-Glutamate <=> CoA + N-Acetyl-L-glutamate (R00259, EC 2.3.1.1). Catalysed by glutamate N-acetyltransferase / amino-acid N-acetyltransferase: argJ (E4T55_01885).
Step 2: N-Acetyl-L-glutamate => N-Acetyl-L-glutamate 5-phosphate. ATP + N-Acetyl-L-glutamate <=> ADP + N-Acetyl-L-glutamate 5-phosphate (R02649, EC 2.7.2.8). Catalysed by acetylglutamate kinase: argB (E4T55_01880).
Step 3: N-Acetyl-L-glutamate 5-phosphate => N-Acetyl-L-glutamate 5-semialdehyde. N-Acetyl-L-glutamate 5-semialdehyde + Orthophosphate + NADP+ <=> N-Acetyl-L-glutamate 5-phosphate + NADPH + H+ (R03443, EC 1.2.1.38). Catalysed by N-acetyl-gamma-glutamyl-phosphate reductase: argC (E4T55_01890).
Step 4: N-Acetyl-L-glutamate 5-semialdehyde => N-Acetylornithine. N-Acetylornithine + 2-Oxoglutarate <=> N-Acetyl-L-glutamate 5-semialdehyde + L-Glutamate (R02283, EC 2.6.1.11). Catalysed by acetylornithine/N-succinyldiaminopimelate aminotransferase: E4T55_07235.
Step 5: N-Acetylornithine => L-Ornithine. N-Acetylornithine + H2O <=> Acetate + L-Ornithine (R00669, EC 3.5.1.16). Catalysed by acetylornithine deacetylase: argE (E4T55_13570), argE (E4T55_13990). Alternatively: N-Acetylornithine + L-Glutamate <=> L-Ornithine + N-Acetyl-L-glutamate (R02282, EC 2.3.1.35). Catalysed by glutamate N-acetyltransferase / amino-acid N-acetyltransferase: argJ.

## Reaction sequence 3
Step 1: 3-Methyl-2-oxobutanoic acid + Acetyl-CoA => alpha-Isopropylmalate. alpha-Isopropylmalate + CoA <=> Acetyl-CoA + 3-Methyl-2-oxobutanoic acid + H2O (R01213, EC 2.3.3.13). Catalysed by 2-isopropylmalate synthase: E4T55_11600.
Step 2: alpha-Isopropylmalate => (2R,3S)-3-Isopropylmalate. alpha-Isopropylmalate <=> 2-Isopropylmaleate + H2O (R03968, EC 4.2.1.33). Catalysed by 3-isopropylmalate/(R)-2-methylmalate dehydratase large subunit: leuC (E4T55_11605); 3-isopropylmalate/(R)-2-methylmalate dehydratase small subunit: leuD (E4T55_11610). Then: (2R,3S)-3-Isopropylmalate <=> 2-Isopropylmaleate + H2O (R04001, EC 4.2.1.33). Catalysed by 3-isopropylmalate/(R)-2-methylmalate dehydratase large subunit: leuC; 3-isopropylmalate/(R)-2-methylmalate dehydratase small subunit: leuD.
Step 3: (2R,3S)-3-Isopropylmalate => 4-Methyl-2-oxopentanoate. (2R,3S)-3-Isopropylmalate + NAD+ <=> (2S)-2-Isopropyl-3-oxosuccinate + NADH + H+ (R04426, EC 1.1.1.85). Catalysed by 3-isopropylmalate dehydrogenase: leuB (E4T55_11615). Then: 4-Methyl-2-oxopentanoate + CO2 <=> (2S)-2-Isopropyl-3-oxosuccinate (R01652). Non-enzymatic.

## Reaction sequence 4 (genes listed for only part of it)
Step 1: Pyruvate => (R)-2-Methylmalate. Reaction R07399. No gene is listed for this step.
Step 2: (R)-2-Methylmalate => 2-Methylmaleate. (R)-2-Methylmalate <=> 2-Methylmaleate + H2O (R03896, EC 4.2.1.35). Catalysed by 3-isopropylmalate/(R)-2-methylmalate dehydratase large subunit: leuC; 3-isopropylmalate/(R)-2-methylmalate dehydratase small subunit: leuD.
Step 3: 2-Methylmaleate => D-erythro-3-Methylmalate. 2-Methylmaleate + H2O <=> D-erythro-3-Methylmalate (R03898, EC 4.2.1.35). Catalysed by 3-isopropylmalate/(R)-2-methylmalate dehydratase large subunit: leuC; 3-isopropylmalate/(R)-2-methylmalate dehydratase small subunit: leuD.
Step 4: D-erythro-3-Methylmalate => 2-Oxobutanoate. 2-Oxobutanoate + CO2 + NADH + H+ <=> D-erythro-3-Methylmalate + NAD+ (R00994, EC 1.1.1.85). Catalysed by 3-isopropylmalate dehydrogenase: leuB.

## Further reactions
Pyruvate => (S)-2-Acetolactate. (S)-2-Acetolactate + CO2 <=> 2 Pyruvate (R00226, EC 2.2.1.6). Catalysed by acetolactate synthase I/II/III large subunit: E4T55_00365, E4T55_04415.
3-Methyl-2-oxobutanoic acid <=> L-Valine. L-Valine + 2-Oxoglutarate <=> 3-Methyl-2-oxobutanoic acid + L-Glutamate (R01214, EC 2.6.1.42). Catalysed by branched-chain amino acid aminotransferase: E4T55_11595.
2-Oxobutanoate => (S)-2-Aceto-2-hydroxybutanoate. Pyruvate + 2-Oxobutanoate <=> (S)-2-Aceto-2-hydroxybutanoate + CO2 (R08648, EC 2.2.1.6). Catalysed by acetolactate synthase I/II/III large subunit: E4T55_00365, E4T55_04415.
(S)-3-Methyl-2-oxopentanoic acid <=> L-Isoleucine. L-Isoleucine + 2-Oxoglutarate <=> (S)-3-Methyl-2-oxopentanoic acid + L-Glutamate (R02199, EC 2.6.1.42). Catalysed by branched-chain amino acid aminotransferase: E4T55_11595.
4-Phospho-L-aspartate => L-Aspartate 4-semialdehyde. L-Aspartate 4-semialdehyde + Orthophosphate + NADP+ <=> 4-Phospho-L-aspartate + NADPH + H+ (R02291, EC 1.2.1.11). Catalysed by aspartate-semialdehyde dehydrogenase: E4T55_13405.
Links 2-Oxoglutarate + L-Phenylalanine and L-Glutamate + Phenylpyruvate. L-Phenylalanine + 2-Oxoglutarate <=> Phenylpyruvate + L-Glutamate (R00694, EC 2.6.1.1). Catalysed by aspartate aminotransferase: E4T55_07090.
Links 2-Oxoglutarate + L-Tyrosine and L-Glutamate + 3-(4-Hydroxyphenyl)pyruvate. L-Tyrosine + 2-Oxoglutarate <=> 3-(4-Hydroxyphenyl)pyruvate + L-Glutamate (R00734, EC 2.6.1.1). Catalysed by aspartate aminotransferase: E4T55_07090.
2-Oxoglutarate => Succinyl-CoA. 2 Reduced ferredoxin + Succinyl-CoA + CO2 + 2 H+ <=> 2 Oxidized ferredoxin + 2-Oxoglutarate + CoA (R01197, EC 1.2.7.11, 1.2.7.3). Catalysed by 2-oxoglutarate/2-oxoacid ferredoxin oxidoreductase subunit alpha: E4T55_14340; 2-oxoglutarate/2-oxoacid ferredoxin oxidoreductase subunit beta: E4T55_14345.
2-Oxoglutarate => Succinyl-CoA. 2-Oxoglutarate + CoA + NAD+ <=> Succinyl-CoA + CO2 + NADH + H+ (R08549, EC 1.2.1.105). Catalysed by 2-oxoglutarate dehydrogenase E1 component: E4T55_09805; dihydrolipoyl dehydrogenase: lpdA (E4T55_00775), E4T55_14500; 2-oxoglutarate dehydrogenase E2 component (dihydrolipoamide succinyltransferase): odhB (E4T55_09810).
2-Oxoadipate => Glutaryl-CoA. 2-Oxoadipate + CoA + NAD+ <=> Glutaryl-CoA + CO2 + NADH + H+ (R01933, EC 1.2.1.-). Catalysed by dihydrolipoyl dehydrogenase: lpdA, E4T55_14500; 2-oxoglutarate dehydrogenase E2 component (dihydrolipoamide succinyltransferase): odhB.
Pyruvate => Acetyl-CoA. Pyruvate + CoA + NAD+ <=> Acetyl-CoA + CO2 + NADH + H+ (R00209, EC 1.2.1.104). Catalysed by pyruvate dehydrogenase E1 component: aceE (E4T55_00785); dihydrolipoyl dehydrogenase: lpdA, E4T55_14500; pyruvate dehydrogenase E2 component (dihydrolipoyllysine-residue acetyltransferase): aceF (E4T55_00780).
Pyruvate => Acetyl-CoA. 2 Reduced ferredoxin + Acetyl-CoA + CO2 + 2 H+ <=> 2 Oxidized ferredoxin + Pyruvate + CoA (R01196, EC 1.2.7.11). Catalysed by 2-oxoglutarate/2-oxoacid ferredoxin oxidoreductase subunit alpha: E4T55_14340; 2-oxoglutarate/2-oxoacid ferredoxin oxidoreductase subunit beta: E4T55_14345.
3-Methyl-2-oxobutanoic acid => 2-Methylpropanoyl-CoA. 3-Methyl-2-oxobutanoic acid + CoA + NAD+ <=> 2-Methylpropanoyl-CoA + CO2 + NADH + H+ (R01210, EC 1.2.1.25). Catalysed by 2-oxoisovalerate dehydrogenase E1 component subunit alpha: pdhA (E4T55_14655); 2-oxoisovalerate dehydrogenase E1 component subunit beta: E4T55_14650; dihydrolipoyl dehydrogenase: lpdA, E4T55_14500; 2-oxoisovalerate dehydrogenase E2 component (dihydrolipoyl transacylase): E4T55_14645; 2-oxoisovalerate dehydrogenase E1 component: E4T55_09975.
2-Oxobutanoate <=> (S)-2-Aminobutanoate. (S)-2-Aminobutanoate + 2-Oxoglutarate <=> 2-Oxobutanoate + L-Glutamate (R10991, EC 2.6.1.42). Catalysed by branched-chain amino acid aminotransferase: E4T55_11595.
(S)-3-Methyl-2-oxopentanoic acid => (S)-2-Methylbutanoyl-CoA. (S)-3-Methyl-2-oxopentanoic acid + CoA + NAD+ <=> (S)-2-Methylbutanoyl-CoA + CO2 + NADH + H+ (R03171, EC 1.2.1.25). Catalysed by 2-oxoisovalerate dehydrogenase E1 component subunit alpha: pdhA; 2-oxoisovalerate dehydrogenase E1 component subunit beta: E4T55_14650; dihydrolipoyl dehydrogenase: lpdA, E4T55_14500; 2-oxoisovalerate dehydrogenase E2 component (dihydrolipoyl transacylase): E4T55_14645; 2-oxoisovalerate dehydrogenase E1 component: E4T55_09975.
Oxaloacetate <=> L-Aspartate. L-Aspartate + 2-Oxoglutarate <=> Oxaloacetate + L-Glutamate (R00355, EC 2.6.1.1). Catalysed by aspartate aminotransferase: E4T55_07090.
alpha-Isopropylmalate => (2R,3S)-3-Isopropylmalate. (2R,3S)-3-Isopropylmalate <=> alpha-Isopropylmalate (R10170, EC 4.2.1.33). Catalysed by 3-isopropylmalate/(R)-2-methylmalate dehydratase large subunit: leuC; 3-isopropylmalate/(R)-2-methylmalate dehydratase small subunit: leuD.
(2R,3S)-3-Isopropylmalate => 4-Methyl-2-oxopentanoate. (2R,3S)-3-Isopropylmalate + NAD+ <=> 4-Methyl-2-oxopentanoate + CO2 + NADH + H+ (R10052, EC 1.1.1.85). Catalysed by 3-isopropylmalate dehydrogenase: leuB.
4-Methyl-2-oxopentanoate <=> L-Leucine. L-Leucine + 2-Oxoglutarate <=> 4-Methyl-2-oxopentanoate + L-Glutamate (R01090, EC 2.6.1.42). Catalysed by branched-chain amino acid aminotransferase: E4T55_11595.
4-Methyl-2-oxopentanoate => 3-Methylbutanoyl-CoA. 4-Methyl-2-oxopentanoate + CoA + NAD+ <=> 3-Methylbutanoyl-CoA + CO2 + NADH + H+ (R01651, EC 1.2.1.25). Catalysed by 2-oxoisovalerate dehydrogenase E1 component subunit alpha: pdhA; 2-oxoisovalerate dehydrogenase E1 component subunit beta: E4T55_14650; dihydrolipoyl dehydrogenase: lpdA, E4T55_14500; 2-oxoisovalerate dehydrogenase E2 component (dihydrolipoyl transacylase): E4T55_14645; 2-oxoisovalerate dehydrogenase E1 component: E4T55_09975.
2-(2'-Methylthio)ethylmalic acid <=> 3-(2'-Methylthio)ethylmalic acid (R08620, EC 4.2.1.170). Catalysed by 3-isopropylmalate/(R)-2-methylmalate dehydratase large subunit: leuC.
Links 2-Oxo-5-methylthiopentanoic acid and Homomethionine. 2-Oxo-5-methylthiopentanoic acid + L-Amino acid <=> Homomethionine + 2-Oxo acid (R08622, EC 2.6.1.-). Catalysed by branched-chain amino acid aminotransferase: E4T55_11595.
2-(3'-Methylthio)propylmalic acid <=> 3-(3'-Methylthio)propylmalic acid (R08624, EC 4.2.1.170). Catalysed by 3-isopropylmalate/(R)-2-methylmalate dehydratase large subunit: leuC.
Links 2-Oxo-6-methylthiohexanoic acid and Dihomomethionine. 2-Oxo-6-methylthiohexanoic acid + L-Amino acid <=> Dihomomethionine + 2-Oxo acid (R08626, EC 2.6.1.-). Catalysed by branched-chain amino acid aminotransferase: E4T55_11595.
2-(4'-Methylthio)butylmalic acid <=> 3-(4'-Methylthio)butylmalic acid (R08628, EC 4.2.1.170). Catalysed by 3-isopropylmalate/(R)-2-methylmalate dehydratase large subunit: leuC.
2-(5'-Methylthio)pentylmalic acid <=> 3-(5'-Methylthio)pentylmalic acid (R08634, EC 4.2.1.170). Catalysed by 3-isopropylmalate/(R)-2-methylmalate dehydratase large subunit: leuC.
2-(6'-Methylthio)hexylmalic acid <=> 3-(6'-Methylthio)hexylmalic acid (R08641, EC 4.2.1.170). Catalysed by 3-isopropylmalate/(R)-2-methylmalate dehydratase large subunit: leuC.
2-(7'-Methylthio)heptylmalic acid <=> 3-(7'-Methylthio)heptylmalic acid (R08645, EC 4.2.1.170). Catalysed by 3-isopropylmalate/(R)-2-methylmalate dehydratase large subunit: leuC.

This pathway is 2-Oxocarboxylic acid metabolism - Legionella israelensis.
KEGG pathway lib01210
Class: Pathway map

## Modules complete in this genome
Ornithine biosynthesis, glutamate => ornithine (M00028)
Citrate cycle, first carbon oxidation, oxaloacetate => 2-oxoglutarate (M00010)
Citrate cycle, second carbon oxidation, 2-oxoglutarate => oxaloacetate (M00011)
Leucine biosynthesis, 2-oxoisovalerate => 2-oxoisocaproate (M00432)
Pyruvate oxidation, pyruvate => acetyl-CoA (M00307)
